Butanoate metabolism in Homo sapiens
Subsystem of blankName (saracardoso/Metabolic_Models), a genome-scale metabolic model of Homo sapiens. It holds 9 reactions and 20 genes.

- AKG + FADH2 -> 2-hydroxyglutarate + FAD in the cytosol. MAR00718 (EC 1.1.99.2), encoded by L2HGDH. KEGG R03534; MetaNetX MNXR100626.
- AKG + H+ + NADH -> 2-hydroxyglutarate + NAD+ in the cytosol. MAR00719 (EC 1.1.1.95), encoded by PHGDH. KEGG R08198; MetaNetX MNXR111769.
- acetoacetate + ATP + CoA -> acetoacetyl-CoA + AMP + PPi in the cytosol. MAR01436 (EC 6.2.1.16), encoded by AACS. PMID 4073493. Rhea 16118, 16117; KEGG R01357; MetaNetX MNXR95136.
- acetoacetyl-CoA + CoA <-> 2 acetyl-CoA in the cytosol. MAR01434 (EC 2.3.1.9), encoded by ACAT2. PMID 10064897, 10806397, 1121274, 11330060, 15733928, 1679347, 16927236, 17236799, 1735445, 1979337, 3194209, 6131897, 6378901, 7911016, 8241273. Rhea 21039, 21036; KEGG R00238; MetaNetX MNXR95194.
- butyryl-CoA + FAD -> crotonyl-CoA + FADH2 in the mitochondria. MAR03163 (EC 1.3.99.3), encoded by ACAD10 or ACADM or ACADS or ACAD8 or ACAD9 or ACADSB or ACAD11. PMID 13295225, 3597357. KEGG R01175; MetaNetX MNXR95302.
- (R)-3-hydroxybutanoyl-CoA <-> crotonyl-CoA + H2O in the mitochondria. MAR07709 (EC 4.2.1.55), encoded by ECHDC2. KEGG R03027; MetaNetX MNXR107898, MNXR94890.
- (R)-3-hydroxybutanoate + NAD+ <-> acetoacetate + H+ + NADH in the mitochondria. MAR04461 (EC 1.1.1.30), encoded by BDH1 or BDH2. PMID 1639787, 3355176, 3705199, 475768, 719045, 7686368, 8608144, 8679568. Rhea 20524, 20521; KEGG R01361; MetaNetX MNXR96232.
- acetoacetyl-CoA + acetyl-CoA + H2O -> CoA + H+ + HMG-CoA in the peroxisome. MAR04604 (EC 2.3.3.10), encoded by HMGCS1. PMID 11087424, 11108725, 1358203, 7893153. KEGG R01978; MetaNetX MNXR100660, MNXR107257.
- 2-hydroxybutyrate + NAD+ <-> 2-oxobutyrate + H+ + NADH in the cytosol. MAR05351 (EC 1.1.1.27), encoded by LDHB or UEVLD or LDHC or LDHAL6A or LDHAL6B. KEGG R01000; MetaNetX MNXR94796.

Genes: L2HGDH, PHGDH, ACAT2, AACS, ACAD10, ACADM, ACADS, ACAD8, ACAD9, ACADSB, ACAD11, BDH1, BDH2, HMGCS1, LDHB, UEVLD, LDHC, LDHAL6A, LDHAL6B, ECHDC2